C5-Branched dibasic acid metabolism in Arabidopsis thaliana
Subsystem of Model Exported from COBRA Toolbox (emilpaulitz/PCM), a genome-scale metabolic model of Arabidopsis thaliana. It holds 10 reactions and 5 genes.

reaction | equation | compartment | EC | gene rule | PMID
R00226: pyruvate:pyruvate acetaldehydetransferase (decarboxylating); | 2 Pyruvate + H+, proton + 1.25233 prot_P17597 → 2-Acetolactate + CO2, carbon dioxide | chloroplast | 2.2.1.6 | CSR1 | -
R00994_EXP_1: (2R,3S)-3-methylmalate:NAD+ oxidoreductase | NADH + 2 H+, proton + 2-Oxobutanoate + CO2, carbon dioxide + 1.34583 prot_Q9SA14 → D-erythro-3-Methylmalate + NAD+ | chloroplast | 1.1.1.85 | IMD3 | -
R00994_REV_EXP_1: (2R,3S)-3-methylmalate:NAD+ oxidoreductase (reversible) | D-erythro-3-Methylmalate + NAD+ + 1.34583 prot_Q9SA14 → NADH + 2 H+, proton + 2-Oxobutanoate + CO2, carbon dioxide | chloroplast | 1.1.1.85 | IMD3 | -
R00994_EXP_2: (2R,3S)-3-methylmalate:NAD+ oxidoreductase | NADH + 2 H+, proton + 2-Oxobutanoate + CO2, carbon dioxide + 1.33122 prot_P93832 → D-erythro-3-Methylmalate + NAD+ | chloroplast | 1.1.1.85 | IMD2 | -
R00994_REV_EXP_2: (2R,3S)-3-methylmalate:NAD+ oxidoreductase (reversible) | D-erythro-3-Methylmalate + NAD+ + 1.33122 prot_P93832 → NADH + 2 H+, proton + 2-Oxobutanoate + CO2, carbon dioxide | chloroplast | 1.1.1.85 | IMD2 | -
R00994_EXP_3: (2R,3S)-3-methylmalate:NAD+ oxidoreductase | NADH + 2 H+, proton + 2-Oxobutanoate + CO2, carbon dioxide + 1.35549 prot_Q9FMT1 → D-erythro-3-Methylmalate + NAD+ | chloroplast | 1.1.1.85 | IMD1 | -
R00994_REV_EXP_3: (2R,3S)-3-methylmalate:NAD+ oxidoreductase (reversible) | D-erythro-3-Methylmalate + NAD+ + 1.35549 prot_Q9FMT1 → NADH + 2 H+, proton + 2-Oxobutanoate + CO2, carbon dioxide | chloroplast | 1.1.1.85 | IMD1 | -
R07399: rxn05109 | H2O, water + Pyruvate + [FA0705] CoA 2:0 [Acetyl coenzyme A] + H+, proton + 0.306794 prot_standard → (R)-2-Methylmalate + CoA | chloroplast | 2.3.3.21 | - | -
R03896: (R)-2-methylmalate hydro-lyase (2-methylmaleate-forming) | (R)-2-Methylmalate + 0.398912 prot_Q94AR8 → H2O, water + 2-Methylmaleate | chloroplast | 4.2.1.35 | IIL1 | -
R03898: 2-methylmaleate hydratase; | H2O, water + 2-Methylmaleate + 0.00507698 prot_Q94AR8 → D-erythro-3-Methylmalate | chloroplast | 4.2.1.35 | IIL1 | -

Genes: CSR1, IMD3, IMD2, IMD1, IIL1